Cell Envelope Biosynthesis in an organism or community that the file does not name
Subsystem of ModelinRefCondition_lipidAds_c (bgoli/cbmpy-dev), a genome-scale metabolic model of an organism or community that the file does not name. It holds 70 reactions.
The model file names no subsystems; reactions are grouped by the subsystem or pathway that their identifiers have in BiGG, VMH, KEGG or MetaCyc, so a group may be only a fragment of its pathway.

reaction | equation | compartment | EC | gene rule | PMID
GF6PTA: glutamine-fructose-6-phosphate transaminase | L-Glutamine + D-Fructose 6-phosphate -> L-Glutamate + D-Glucosamine 6-phosphate | cytosol | 2.6.1.16 | - | -
PGAMT: phosphoglucosamine mutase | D-Glucosamine 1-phosphate <-> D-Glucosamine 6-phosphate | cytosol | 5.4.2.10 | - | -
GLUR: glutamate racemase | D-Glutamate <-> L-Glutamate | cytosol | 5.1.1.3 | - | -
3OAR40: 3-oxoacyl-[acyl-carrier-protein] reductase (n-C4_0) | H+ + NADPH + Acetoacetyl-ACP <-> (3R)-3-Hydroxyacyl-[acyl-carrier protein] + NADP+ | cytosol | 1.1.1.100 | - | -
3HAD40: 3-hydroxyacyl-[acyl-carrier-protein] dehydratase (n-C4_0) | (3R)-3-Hydroxyacyl-[acyl-carrier protein] -> H2O + But-2-enoyl-[acyl-carrier protein] | cytosol | 4.2.1.58 | - | -
EAR40y: enoyl-[acyl-carrier-protein] reductase (NADPH) (n-C4_0) | H+ + But-2-enoyl-[acyl-carrier protein] + NADPH -> NADP+ + Butyryl-ACP (n-C4_0ACP) | cytosol | 2.3.1.86 | - | -
3OAS60: 3-oxoacyl-[acyl-carrier-protein] synthase (n-C6_0) | H+ + Malonyl-[acyl-carrier protein] + Butyryl-ACP (n-C4_0ACP) -> CO2 + 3-Oxohexanoyl-[acyl-carrier protein] + acyl carrier protein | cytosol | 2.3.1.86 | - | -
3OAR60: 3-oxoacyl-[acyl-carrier-protein] reductase (n-C6_0) | H+ + NADPH + 3-Oxohexanoyl-[acyl-carrier protein] <-> (R)-3-Hydroxyhexanoyl-[acyl-carrier protein] + NADP+ | cytosol | 1.1.1.100, 2.3.1.-, 2.3.1.85 | - | -
3HAD60: 3-hydroxyacyl-[acyl-carrier-protein] dehydratase (n-C6_0) | (R)-3-Hydroxyhexanoyl-[acyl-carrier protein] -> H2O + trans-Hex-2-enoyl-[acyl-carrier protein] | cytosol | 2.3.1.-, 2.3.1.85, 2.3.1.86 | - | -
EAR60y: enoyl-[acyl-carrier-protein] reductase (NADPH) (n-C6_0) | H+ + trans-Hex-2-enoyl-[acyl-carrier protein] + NADPH -> NADP+ + Hexanoyl-ACP (n-C6_0ACP) | cytosol | 2.3.1.86 | - | -
3OAS80: 3-oxoacyl-[acyl-carrier-protein] synthase (n-C8_0) | H+ + Malonyl-[acyl-carrier protein] + Hexanoyl-ACP (n-C6_0ACP) -> CO2 + 3-Oxooctanoyl-[acyl-carrier protein] + acyl carrier protein | cytosol | 2.3.1.86 | - | -
3OAR80: 3-oxoacyl-[acyl-carrier-protein] reductase (n-C8_0) | H+ + NADPH + 3-Oxooctanoyl-[acyl-carrier protein] <-> (R)-3-Hydroxyoctanoyl-[acyl-carrier protein] + NADP+ | cytosol | 1.1.1.100, 2.3.1.-, 2.3.1.85 | - | -
3HAD80: 3-hydroxyacyl-[acyl-carrier-protein] dehydratase (n-C8_0) | (R)-3-Hydroxyoctanoyl-[acyl-carrier protein] -> H2O + trans-Oct-2-enoyl-[acyl-carrier protein] | cytosol | 2.3.1.-, 2.3.1.85, 2.3.1.86 | - | -
EAR80y: enoyl-[acyl-carrier-protein] reductase (NADPH) (n-C8_0) | H+ + trans-Oct-2-enoyl-[acyl-carrier protein] + NADPH -> NADP+ + Octanoyl-ACP (n-C8_0ACP) | cytosol | 2.3.1.86 | - | -
3OAS100: 3-oxoacyl-[acyl-carrier-protein] synthase (n-C10_0) | H+ + Malonyl-[acyl-carrier protein] + Octanoyl-ACP (n-C8_0ACP) -> CO2 + 3-Oxodecanoyl-[acyl-carrier protein] + acyl carrier protein | cytosol | 2.3.1.86 | - | -
3OAR100: 3-oxoacyl-[acyl-carrier-protein] reductase (n-C10_0) | H+ + 3-Oxodecanoyl-[acyl-carrier protein] + NADPH <-> (R)-3-Hydroxydecanoyl-[acyl-carrier protein] + NADP+ | cytosol | 1.1.1.100, 2.3.1.-, 2.3.1.85 | - | -
3HAD100: 3-hydroxyacyl-[acyl-carrier-protein] dehydratase (n-C10_0) | (R)-3-Hydroxydecanoyl-[acyl-carrier protein] -> H2O + trans-Dec-2-enoyl-[acyl-carrier protein] | cytosol | 2.3.1.-, 2.3.1.85, 2.3.1.86 | - | -
EAR100y: enoyl-[acyl-carrier-protein] reductase (NADPH) (n-C10_0) | H+ + trans-Dec-2-enoyl-[acyl-carrier protein] + NADPH -> NADP+ + Decanoyl-ACP (n-C10_0ACP) | cytosol | 2.3.1.86 | - | -
3OAS120: 3-oxoacyl-[acyl-carrier-protein] synthase (n-C12_0) | H+ + Malonyl-[acyl-carrier protein] + Decanoyl-ACP (n-C10_0ACP) -> CO2 + 3-Oxododecanoyl-[acyl-carrier protein] + acyl carrier protein | cytosol | 2.3.1.86 | - | -
3OAR120: 3-oxoacyl-[acyl-carrier-protein] reductase (n-C12_0) | H+ + NADPH + 3-Oxododecanoyl-[acyl-carrier protein] <-> (R)-3-Hydroxydodecanoyl-[acyl-carrier protein] + NADP+ | cytosol | 1.1.1.100, 2.3.1.-, 2.3.1.85 | - | -
3HAD120: 3-hydroxyacyl-[acyl-carrier-protein] dehydratase (n-C12_0) | (R)-3-Hydroxydodecanoyl-[acyl-carrier protein] -> H2O + trans-Dodec-2-enoyl-[acyl-carrier protein] | cytosol | 2.3.1.-, 2.3.1.85, 2.3.1.86 | - | -
EAR120y: enoyl-[acyl-carrier-protein] reductase (NADPH) (n-C12_0) | H+ + trans-Dodec-2-enoyl-[acyl-carrier protein] + NADPH -> NADP+ + Dodecanoyl-ACP (n-C12_0ACP) | cytosol | 2.3.1.86 | - | -
3OAS140: 3-oxoacyl-[acyl-carrier-protein] synthase (n-C14_0) | H+ + Malonyl-[acyl-carrier protein] + Dodecanoyl-ACP (n-C12_0ACP) -> CO2 + 3-Oxotetradecanoyl-[acyl-carrier protein] + acyl carrier protein | cytosol | 2.3.1.86 | - | -
3OAR140: 3-oxoacyl-[acyl-carrier-protein] reductase (n-C14_0) | H+ + NADPH + 3-Oxotetradecanoyl-[acyl-carrier protein] -> (R)-3-Hydroxytetradecanoyl-[acyl-carrier protein] + NADP+ | cytosol | 1.1.1.100, 2.3.1.-, 2.3.1.85 | - | -
3HAD140: 3-hydroxyacyl-[acyl-carrier-protein] dehydratase (n-C14_0) | (R)-3-Hydroxytetradecanoyl-[acyl-carrier protein] -> H2O + trans-Tetradec-2-enoyl-[acyl-carrier protein] | cytosol | 2.3.1.-, 2.3.1.85, 2.3.1.86 | - | -
EAR140y: enoyl-[acyl-carrier-protein] reductase (NADPH) (n-C14_0) | H+ + trans-Tetradec-2-enoyl-[acyl-carrier protein] + NADPH -> NADP+ + Myristoyl-ACP (n-C14_0ACP) | cytosol | 2.3.1.86 | - | -
3OAS160: 3-oxoacyl-[acyl-carrier-protein] synthase (n-C16_0) | H+ + Malonyl-[acyl-carrier protein] + Myristoyl-ACP (n-C14_0ACP) -> CO2 + 3-Oxohexadecanoyl-[acyl-carrier protein] + acyl carrier protein | cytosol | 2.3.1.86 | - | -
3OAR160: 3-oxoacyl-[acyl-carrier-protein] reductase (n-C16_0) | H+ + NADPH + 3-Oxohexadecanoyl-[acyl-carrier protein] <-> R-3-hydroxypalmitoyl-[acyl-carrier protein] + NADP+ | cytosol | 1.1.1.100, 2.3.1.-, 2.3.1.85 | - | -
3HAD160: 3-hydroxyacyl-[acyl-carrier-protein] dehydratase (n-C16_0) | R-3-hydroxypalmitoyl-[acyl-carrier protein] -> H2O + trans-Hexadec-2-enoyl-[acyl-carrier protein] | cytosol | 2.3.1.-, 2.3.1.85, 2.3.1.86 | - | -
EAR160y: enoyl-[acyl-carrier-protein] reductase (NADPH) (n-C16_0) | H+ + trans-Hexadec-2-enoyl-[acyl-carrier protein] + NADPH -> NADP+ + Palmitoyl-ACP (n-C16_0ACP) | cytosol | 1.3.1.10 | - | -
3OAS180: 3-oxoacyl-[acyl-carrier-protein] synthase (n-C18_0) | H+ + Malonyl-[acyl-carrier protein] + Palmitoyl-ACP (n-C16_0ACP) -> CO2 + 3-Oxooctadecanoyl-[acyl-carrier protein] + acyl carrier protein | cytosol | 2.3.1.41 | - | -
3OAR180: 3-oxoacyl-[acyl-carrier-protein] reductase (n-C18_0) | H+ + NADPH + 3-Oxooctadecanoyl-[acyl-carrier protein] -> (R)-3-Hydroxyoctadecanoyl-[acyl-carrier protein] + NADP+ | cytosol | 1.1.1.100 | - | -
3HAD180: 3-hydroxyacyl-[acyl-carrier-protein] dehydratase (n-C18_0) | (R)-3-Hydroxyoctadecanoyl-[acyl-carrier protein] -> H2O + trans-octadec-2-enoyl-[acyl-carrier protein] | cytosol | 2.3.1.-, 4.2.1.-, 4.2.1.61 | - | -
EAR180y: enoyl-[acyl-carrier-protein] reductase (NADPH) (n-C18_0) | H+ + trans-octadec-2-enoyl-[acyl-carrier protein] + NADPH -> NADP+ + Octadecanoyl-ACP (n-C18_0ACP) | cytosol | 1.3.1.10 | - | -
T2DECAI: trans-2-decenoyl-ACP isomerase | trans-Dec-2-enoyl-[acyl-carrier protein] <-> cis-dec-3-enoyl-[acyl-carrier protein] (n-C10_1) | cytosol | - | - | -
3OAS121: 3-oxoacyl-[acyl-carrier-protein] synthase (n-C12_1) | H+ + Malonyl-[acyl-carrier protein] + cis-dec-3-enoyl-[acyl-carrier protein] (n-C10_1) -> CO2 + 3-oxo-cis-dodec-5-enoyl-[acyl-carrier protein] + acyl carrier protein | cytosol | 2.3.1.41 | - | -
3OAR121: 3-oxoacyl-[acyl-carrier-protein] reductase (n-C12_1) | H+ + NADPH + 3-oxo-cis-dodec-5-enoyl-[acyl-carrier protein] -> (R)-3-hydroxy-cis-dodec-5-enoyl-[acyl-carrier protein] + NADP+ | cytosol | 1.1.1.100 | - | -
3HAD121: 3-hydroxyacyl-[acyl-carrier-protein] dehydratase (n-C12_1) | (R)-3-hydroxy-cis-dodec-5-enoyl-[acyl-carrier protein] -> H2O + trans-3-cis-5-dodecenoyl-[acyl-carrier protein] | cytosol | 4.2.1.61 | - | -
EAR121y: enoyl-[acyl-carrier-protein] reductase (NADPH) (n-C12_1) | H+ + trans-3-cis-5-dodecenoyl-[acyl-carrier protein] + NADPH -> NADP+ + cis-dodec-5-enoyl-[acyl-carrier protein] (n-C12_1) | cytosol | 1.3.1.10 | - | -
3OAS141: 3-oxoacyl-[acyl-carrier-protein] synthase (n-C14_1) | H+ + Malonyl-[acyl-carrier protein] + cis-dodec-5-enoyl-[acyl-carrier protein] (n-C12_1) -> CO2 + 3-oxo-cis-myristol-7-eoyl-[acyl-carrier protein] + acyl carrier protein | cytosol | 2.3.1.41 | - | -
3OAR141: 3-oxoacyl-[acyl-carrier-protein] reductase (n-C14_1) | H+ + NADPH + 3-oxo-cis-myristol-7-eoyl-[acyl-carrier protein] -> (R)-3-hydroxy-cis-myristol-7-eoyl-[acyl-carrier protein] + NADP+ | cytosol | 1.1.1.100 | - | -
3HAD141: 3-hydroxyacyl-[acyl-carrier-protein] dehydratase (n-C14_1) | (R)-3-hydroxy-cis-myristol-7-eoyl-[acyl-carrier protein] -> H2O + trans-3-cis-7-myristoleoyl-[acyl-carrier protein] | cytosol | 4.2.1.61 | - | -
EAR141y: enoyl-[acyl-carrier-protein] reductase (NADPH) (n-C14_1) | H+ + trans-3-cis-7-myristoleoyl-[acyl-carrier protein] + NADPH -> NADP+ + cis-tetradec-7-enoyl-[acyl-carrier protein] (n-C14_1) | cytosol | 1.3.1.10 | - | -
3OAS161: 3-oxoacyl-[acyl-carrier-protein] synthase (n-C16_1) | H+ + Malonyl-[acyl-carrier protein] + cis-tetradec-7-enoyl-[acyl-carrier protein] (n-C14_1) -> CO2 + 3-oxo-cis-palm-9-eoyl-[acyl-carrier protein] + acyl carrier protein | cytosol | 2.3.1.41 | - | -
3OAR161: 3-oxoacyl-[acyl-carrier-protein] reductase (n-C16_1) | H+ + NADPH + 3-oxo-cis-palm-9-eoyl-[acyl-carrier protein] -> (R)-3-hydroxy-cis-palm-9-eoyl-[acyl-carrier protein] + NADP+ | cytosol | 1.1.1.100 | - | -
3HAD161: 3-hydroxyacyl-[acyl-carrier-protein] dehydratase (n-C16_1) | (R)-3-hydroxy-cis-palm-9-eoyl-[acyl-carrier protein] -> H2O + trans-3-cis-9-palmitoleoyl-[acyl-carrier protein] | cytosol | 4.2.1.61 | - | -
EAR161y: enoyl-[acyl-carrier-protein] reductase (NADPH) (n-C16_1) | H+ + trans-3-cis-9-palmitoleoyl-[acyl-carrier protein] + NADPH -> NADP+ + cis-hexadec-9-enoyl-[acyl-carrier protein] (n-C16_1) | cytosol | 1.3.1.10 | - | -
3OAS181: 3-oxoacyl-[acyl-carrier-protein] synthase (n-C18_1) | H+ + Malonyl-[acyl-carrier protein] + cis-hexadec-9-enoyl-[acyl-carrier protein] (n-C16_1) -> CO2 + 3-oxo-cis-vacc-11-enoyl-[acyl-carrier protein] + acyl carrier protein | cytosol | 2.3.1.179 | - | -
3OAR181: 3-oxoacyl-[acyl-carrier-protein] reductase (n-C18_1) | H+ + NADPH + 3-oxo-cis-vacc-11-enoyl-[acyl-carrier protein] -> (R)-3-hydroxy-cis-vacc-11-enoyl-[acyl-carrier protein] + NADP+ | cytosol | 1.1.1.100 | - | -
3HAD181: 3-hydroxyacyl-[acyl-carrier-protein] dehydratase (n-C18_1) | (R)-3-hydroxy-cis-vacc-11-enoyl-[acyl-carrier protein] -> H2O + trans-3-cis-11-vacceoyl-[acyl-carrier protein] | cytosol | 4.2.1.61 | - | -
EAR181y: enoyl-[acyl-carrier-protein] reductase (NADPH) (n-C18_1) | H+ + trans-3-cis-11-vacceoyl-[acyl-carrier protein] + NADPH -> NADP+ + cis-octadec-11-enoyl-[acyl-carrier protein] (n-C18_1) | cytosol | 1.3.1.10 | - | -
ALAALAr: D-alanine-D-alanine ligase (reversible) | ATP + 2 D-Alanine <-> ADP + H+ + Phosphate + D-Alanyl-D-alanine | cytosol | 6.3.2.4 | - | -
UGMDDS: UDP-N-acetylmuramoyl-L-alanyl-D-glutamyl-meso-2,6-diaminopimeloyl-D-alanyl-D-alanine synthetase | ATP + D-Alanyl-D-alanine + UDP-N-acetylmuramoyl-L-alanyl-D-gamma-glutamyl-meso-2,6-diaminopimelate -> ADP + H+ + Phosphate + UDP-N-acetylmuramoyl-L-alanyl-D-glutamyl-meso-2,6-diaminopimeloyl-D-alanyl-D-alanine | cytosol | 6.3.2.10 | - | -
PAPPT3: phospho-N-acetylmuramoyl-pentapeptide-transferase (meso-2,6-diaminopimelate) | Undecaprenyl phosphate + UDP-N-acetylmuramoyl-L-alanyl-D-glutamyl-meso-2,6-diaminopimeloyl-D-alanyl-D-alanine -> UMP + Undecaprenyl-diphospho-N-acetylmuramoyl-L-alanyl-D-glutamyl-meso-2,6-diaminopimeloyl-D-alanyl-D-alanine | cytosol | 2.7.8.13 | - | -
UAGPT3: UDP-N-acetylglucosamine-N-acetylmuramyl-(pentapeptide)pyrophosphoryl-undecaprenol N-acetylglucosamine transferase | Undecaprenyl-diphospho-N-acetylmuramoyl-L-alanyl-D-glutamyl-meso-2,6-diaminopimeloyl-D-alanyl-D-alanine + UDP-N-acetyl-D-glucosamine -> H+ + UDP + Undecaprenyl-diphospho-N-acetylmuramoyl-(N-acetylglucosamine)-L-ala-D-glu-meso-2,6-diaminopimeloyl-D-ala-D-ala | cytosol | 2.4.1.227 | - | -
MAN1PT2: mannose-1-phosphate guanylyltransferase(GDP) | H+ + GDP + D-Mannose 1-phosphate -> Phosphate + GDP-D-mannose | cytosol | 2.7.7.22 | - | -
GMAND: GDP-D-mannose dehydratase | GDP-D-mannose -> H2O + GDP-4-dehydro-6-deoxy-D-mannose | cytosol | 4.2.1.47 | - | -
UDCPDP: undecaprenyl-diphosphatase | H2O + Undecaprenyl diphosphate -> H+ + Phosphate + Undecaprenyl phosphate | cytosol | - | - | -
G1PTT: glucose-1-phosphate thymidylyltransferase | H+ + dTTP + D-Glucose 1-phosphate -> Diphosphate + dTDPglucose | cytosol | 2.7.7.24 | - | -
TDPGDH: dTDPglucose 4,6-dehydratase | dTDPglucose -> H2O + dTDP-4-dehydro-6-deoxy-D-glucose | cytosol | 4.2.1.46 | - | -
TDPDRE: dTDP-4-dehydrorhamnose 3,5-epimerase | dTDP-4-dehydro-6-deoxy-D-glucose -> dTDP-4-dehydro-6-deoxy-L-mannose | cytosol | 5.1.3.13 | - | -
TDPDRR: dTDP-4-dehydrorhamnose reductase | H+ + NADPH + dTDP-4-dehydro-6-deoxy-L-mannose -> NADP+ + dTDP-L-rhamnose | cytosol | 1.1.1.133 | - | -
MI1PP: myo-inositol 1-phosphatase | H2O + 1D-myo-Inositol 1-phosphate -> Phosphate + myo-Inositol | cytosol | 3.1.3.25 | - | -
G1PACT: glucosamine-1-phosphate N-acetyltransferase | Acetyl-CoA + D-Glucosamine 1-phosphate -> H+ + CoA + N-Acetyl-D-glucosamine 1-phosphate | cytosol | 2.3.1.157, 2.3.1.4 | - | -
UAGDP: UDP-N-acetylglucosamine diphosphorylase | H+ + UTP + N-Acetyl-D-glucosamine 1-phosphate -> Diphosphate + UDP-N-acetyl-D-glucosamine | cytosol | 2.7.7.23 | - | -
UAGCVT: UDP-N-acetylglucosamine 1-carboxyvinyltransferase | Phosphoenolpyruvate + UDP-N-acetyl-D-glucosamine -> Phosphate + UDP-N-acetyl-3-O-(1-carboxyvinyl)-D-glucosamine | cytosol | 2.5.1.7 | - | -
UAPGR: UDP-N-acetylenolpyruvoylglucosamine reductase | H+ + NADPH + UDP-N-acetyl-3-O-(1-carboxyvinyl)-D-glucosamine -> NADP+ + UDP-N-acetylmuramate | cytosol | 1.3.1.98 | - | -
UAMAS: UDP-N-acetylmuramoyl-L-alanine synthetase | ATP + L-Alanine + UDP-N-acetylmuramate -> ADP + H+ + Phosphate + UDP-N-acetylmuramoyl-L-alanine | cytosol | 6.3.2.8 | - | -
UAMAGS: UDP-N-acetylmuramoyl-L-alanyl-D-glutamate synthetase | ATP + D-Glutamate + UDP-N-acetylmuramoyl-L-alanine -> ADP + H+ + Phosphate + UDP-N-acetylmuramoyl-L-alanyl-D-glutamate | cytosol | 6.3.2.9 | - | -
UAAGDS: UDP-N-acetylmuramoyl-L-alanyl-D-glutamyl-meso-2,6-diaminopimelate synthetase | ATP + meso-2,6-Diaminoheptanedioate + UDP-N-acetylmuramoyl-L-alanyl-D-glutamate -> ADP + H+ + Phosphate + UDP-N-acetylmuramoyl-L-alanyl-D-gamma-glutamyl-meso-2,6-diaminopimelate | cytosol | 6.3.2.13 | - | -